Pathway: Fatty acid degradation - Staphylococcus haemolyticus Sh29/312/L2
KEGG pathway shh00071
Organism: Staphylococcus haemolyticus Sh29/312/L2 (Prokaryotes > Bacteria > Bacilli > Staphylococcus)
Genes are placed on KEGG's reference pathway by orthology. The organism may not use every step.
Class: Metabolism > Lipid metabolism

[Reactions]
* 3-Oxohexanoyl-CoA <=> Butanoyl-CoA + Acetyl-CoA. Acetyl-CoA + Butanoyl-CoA <=> CoA + 3-Oxohexanoyl-CoA (R01177, EC 2.3.1.9). Catalysed by acetyl-CoA C-acetyltransferase: vraB (ShL2_02212), paaJ (ShL2_00408).
* Acetoacetyl-CoA <=> Acetyl-CoA. 2 Acetyl-CoA <=> CoA + Acetoacetyl-CoA (R00238, EC 2.3.1.9). Catalysed by acetyl-CoA C-acetyltransferase: vraB, paaJ.
* Hexadecanoic acid <=> Palmitoyl-CoA. ATP + Hexadecanoic acid + CoA <=> AMP + Palmitoyl-CoA + Diphosphate (R01280, EC 6.2.1.3). Catalysed by long-chain-fatty-acid---CoA ligase: vraA (ShL2_02213).
* Aldehyde <=> Fatty acid. Aldehyde + NAD+ + H2O <=> Fatty acid + NADH + H+ (R00631, EC 1.2.1.3). Catalysed by aldehyde dehydrogenase (NAD+): aldA (ShL2_00804), ShL2_02157.

[Modules complete in this genome]
* beta-Oxidation, acyl-CoA synthesis (M00086)
